Path2Models BMID000000140970: Chloroalkane and chloroalkene degradation
Organism: Methanosaeta concilii (strain ATCC 5969 / DSM 3671 / JCM 10134 / NBRC 103675 / OCM 69 / GP-6)
1 reaction and 3 genes.
The model assigns no subsystems; reactions are grouped by the KEGG pathway of their KEGG reaction, so a group may be only a fragment of its pathway. Arrows are two-way because the pipeline did not curate directions.

1. reduced ferredoxin:acetylene oxidoreductase (ATP-hydrolysing), EC 1.18.6.1
   2 H(+) + reduced ferredoxin + H2O + ATP + acetylene <=> oxidized ferredoxin + ADP + phosphate + ethene  (intracellular)
   Genes: cfbC or cfbC or nifD or nifK